De Novo Triacylglycerol Biosynthesis TG(a-25:0/i-12:0/i-17:0) (SMP0039280, PW040184)

Organism: Homo sapiens
Category: Metabolic

Description
A triglyceride (TG, triacylglycerol, TAG, or triacylglyceride) is an ester derived from glycerol and three fatty acids. Triglycerides are the main constituents of body fat in humans and other animals, as well as vegetable fat. They are also present in the blood to enable the bidirectional transference of adipose fat and blood glucose from the liver, and are a major component of human skin oils. (Wikipedia) De novo biosynthesis of triglycerides is also known as the phosphatidic acid pathway, and it is mainly associated with the liver and adipose tissue. All membrane-localized enzymes are coloured dark green in the image. First, dihydroxyacetone phosphate (or glycerone phosphate) from glycolysis is used by the cytosolic enzyme glycerol-3-phosphate dehydrogenase [NAD(+)] to synthesize sn-glycerol 3-phosphate. Second, the mitochondrial outer membrane enzyme glycerol-3-phosphate acyltransferase esterifies an acyl-group to the sn-1 position of sn-glycerol 3-phosphate to form 1-acyl-sn-glycerol 3-phosphate (lysophosphatidic acid or LPA). The next three steps are localized to the endoplasmic reticulum membrane. The enzyme 1-acyl-sn-glycerol-3-phosphate acyltransferase converts LPA into phosphatidic acid (1,2-diacyl-sn-glycerol 3-phosphate) by esterifying an acyl-group to the sn-2 position of the glycerol backbone. Next, magnesium-dependent phosphatidate phosphatase catalyzes the conversion of phosphatidic acid into diacylglycerol. Last, the enzyme diacylglycerol O-acyltransferase synthesizes triacylglycerol from diacylglycerol and a fatty acyl-CoA.

Reactions and transport
1. NADH + Dihydroxyacetone phosphate + Hydrogen Ion => NAD + Glycerol 3-phosphate; catalysed by Glycerol-3-phosphate dehydrogenase [NAD(+)], cytoplasmic (GPD1)
2. Anteisopentacosanoyl-CoA + Glycerol 3-phosphate => Coenzyme A + LPA(a-25:0/0:0); catalysed by Glycerol-3-phosphate acyltransferase 1, mitochondrial (GPAM)
3. LPA(a-25:0/0:0) + Isododecanoyl-CoA => Coenzyme A + PA(a-25:0/i-12:0); catalysed by 1-acyl-sn-glycerol-3-phosphate acyltransferase alpha (AGPAT1)
4. Water + PA(a-25:0/i-12:0) => DG(a-25:0/i-12:0/0:0) + Phosphate; catalysed by Phosphatidate phosphatase LPIN1 (LPIN1)
5. DG(a-25:0/i-12:0/0:0) + Isoheptadecanoyl-CoA => Coenzyme A + TG(a-25:0/i-12:0/i-17:0); catalysed by Diacylglycerol O-acyltransferase 1 (DGAT1)

Linked pathways
Glycolysis via Dihydroxyacetone phosphate

Proteins
Glycerol-3-phosphate acyltransferase 1, mitochondrial (GPAM, Q9HCL2); Glycerol-3-phosphate dehydrogenase [NAD(+)], cytoplasmic (GPD1, P21695); 1-acyl-sn-glycerol-3-phosphate acyltransferase alpha (AGPAT1, Q99943); Diacylglycerol O-acyltransferase 1 (DGAT1, O75907); Phosphatidate phosphatase LPIN1 (LPIN1, Q14693)

Metabolites
Anteisopentacosanoyl-CoA; Coenzyme A; DG(a-25:0/i-12:0/0:0); Dihydroxyacetone phosphate; Glycerol 3-phosphate; Hydrogen Ion; Isododecanoyl-CoA; Isoheptadecanoyl-CoA; LPA(a-25:0/0:0); NAD; NADH; PA(a-25:0/i-12:0); Phosphate; TG(a-25:0/i-12:0/i-17:0); Water

References
PMID 18238778, PMID 21873652, PMID 16214399, PMID 8944226, PMID 24549054, PMID 7772607, PMID 14702039, PMID 17974005